# De Novo Triacylglycerol Biosynthesis TG(20:3(5Z,8Z,11Z)/22:4(7Z,10Z,13Z,16Z)/22:2(13Z,16Z)) (SMP0023285, PW024160)

Organism: Homo sapiens
Category: Metabolic

## Reactions and transport
1. NADH + Dihydroxyacetone phosphate + Hydrogen Ion => NAD + Glycerol 3-phosphate; enzyme: Glycerol-3-phosphate dehydrogenase [NAD(+)], cytoplasmic (GPD1)
2. Meadoyl-CoA + Glycerol 3-phosphate => Coenzyme A + LPA(20:3(5Z,8Z,11Z)/0:0); enzyme: Glycerol-3-phosphate acyltransferase 1, mitochondrial (GPAM)
3. LPA(20:3(5Z,8Z,11Z)/0:0) + Adrenoyl-CoA => Coenzyme A + PA(20:3(5Z,8Z,11Z)/22:4(7Z,10Z,13Z,16Z)); enzyme: 1-acyl-sn-glycerol-3-phosphate acyltransferase alpha (AGPAT1)
4. Water + PA(20:3(5Z,8Z,11Z)/22:4(7Z,10Z,13Z,16Z)) => DG(20:3(5Z,8Z,11Z)/22:4(7Z,10Z,13Z,16Z)/0:0) + Phosphate; enzyme: Phosphatidate phosphatase LPIN1 (LPIN1)
5. DG(20:3(5Z,8Z,11Z)/22:4(7Z,10Z,13Z,16Z)/0:0) + Docosadienoyl-CoA => Coenzyme A + TG(20:3(5Z,8Z,11Z)/22:4(7Z,10Z,13Z,16Z)/22:2(13Z,16Z)); enzyme: Diacylglycerol O-acyltransferase 1 (DGAT1)

## Linked pathways
Glycolysis via Dihydroxyacetone phosphate

## Proteins
Glycerol-3-phosphate acyltransferase 1, mitochondrial (GPAM, Q9HCL2); Glycerol-3-phosphate dehydrogenase [NAD(+)], cytoplasmic (GPD1, P21695); 1-acyl-sn-glycerol-3-phosphate acyltransferase alpha (AGPAT1, Q99943); Diacylglycerol O-acyltransferase 1 (DGAT1, O75907); Phosphatidate phosphatase LPIN1 (LPIN1, Q14693)

## Metabolites
Adrenoyl-CoA; Coenzyme A; DG(20:3(5Z,8Z,11Z)/22:4(7Z,10Z,13Z,16Z)/0:0); Dihydroxyacetone phosphate; Docosadienoyl-CoA; Glycerol 3-phosphate; Hydrogen Ion; LPA(20:3(5Z,8Z,11Z)/0:0); Meadoyl-CoA; NAD; NADH; PA(20:3(5Z,8Z,11Z)/22:4(7Z,10Z,13Z,16Z)); Phosphate; TG(20:3(5Z,8Z,11Z)/22:4(7Z,10Z,13Z,16Z)/22:2(13Z,16Z)); Water

## Summary
A triglyceride (TG, triacylglycerol, TAG, or triacylglyceride) is an ester derived from glycerol and three fatty acids. Triglycerides are the main constituents of body fat in humans and other animals, as well as vegetable fat. They are also present in the blood to enable the bidirectional transference of adipose fat and blood glucose from the liver, and are a major component of human skin oils. (Wikipedia) De novo biosynthesis of triglycerides is also known as the phosphatidic acid pathway, and it is mainly associated with the liver and adipose tissue. All membrane-localized enzymes are coloured dark green in the image. First, dihydroxyacetone phosphate (or glycerone phosphate) from glycolysis is used by the cytosolic enzyme glycerol-3-phosphate dehydrogenase [NAD(+)] to synthesize sn-glycerol 3-phosphate. Second, the mitochondrial outer membrane enzyme glycerol-3-phosphate acyltransferase esterifies an acyl-group to the sn-1 position of sn-glycerol 3-phosphate to form 1-acyl-sn-glycerol 3-phosphate (lysophosphatidic acid or LPA). The next three steps are localized to the endoplasmic reticulum membrane. The enzyme 1-acyl-sn-glycerol-3-phosphate acyltransferase converts LPA into phosphatidic acid (1,2-diacyl-sn-glycerol 3-phosphate) by esterifying an acyl-group to the sn-2 position of the glycerol backbone. Next, magnesium-dependent phosphatidate phosphatase catalyzes the conversion of phosphatidic acid into diacylglycerol. Last, the enzyme diacylglycerol O-acyltransferase synthesizes triacylglycerol from diacylglycerol and a fatty acyl-CoA.

## References
PMID 18238778, PMID 21873652, PMID 16214399, PMID 8944226, PMID 24549054, PMID 7772607, PMID 14702039, PMID 17974005